pyridoxal 5'-phosphate biosynthesis I in an organism or community that the file does not name
Subsystem of output_pathwaytools_ec042 (PaulineGHG/aucomana), a genome-scale metabolic model of an organism or community that the file does not name. It holds 7 reactions and 7 genes.

1. 1-deoxyxylulose-5-phosphate synthase (DXS-RXN)
   H+ + pyruvate + D-glyceraldehyde 3-phosphate -> 1-deoxy-D-xylulose 5-phosphate + CO2  (cytosol)
   Genes: EC042_0458

2. pyridoxine 5'-phosphate synthase (PDXJ-RXN)
   1-deoxy-D-xylulose 5-phosphate + 3-amino-1-hydroxyacetone 1-phosphate -> H+ + pyridoxine 5'-phosphate + phosphate + 2 H2O  (cytosol)
   Genes: EC042_2768

3. pyridoxamine 5'-phosphate oxidase (PNPOXI-RXN)
   dioxygen + pyridoxine 5'-phosphate -> hydrogen peroxide + pyridoxal 5'-phosphate  (cytosol)
   Genes: EC042_1807

4. D-erythrose 4-phosphate dehydrogenase (ERYTH4PDEHYDROG-RXN)
   D-erythrose 4-phosphate + NAD+ + H2O -> 4-phospho-D-erythronate + NADH + 2 H+  (cytosol)
   Genes: EC042_3136

5. erythronate-4-phosphate dehydrogenase (ERYTHRON4PDEHYDROG-RXN)
   NAD+ + 4-phospho-D-erythronate -> H+ + (3R)-3-hydroxy-2-oxo-4 phosphooxybutanoate + NADH  (cytosol)
   Genes: EC042_2561

6. phosphoserine aminotransferase (PSERTRANSAMPYR-RXN)
   4-phosphooxy-L-threonine + 2-oxoglutarate <-> (3R)-3-hydroxy-2-oxo-4 phosphooxybutanoate + L-glutamate  (cytosol)
   Genes: EC042_0997

7. 4-hydroxythreonine-4-phosphate dehydrogenase (RXN-13179)
   4-phosphooxy-L-threonine + NAD+ -> 3-amino-1-hydroxyacetone 1-phosphate + CO2 + NADH  (cytosol)
   Genes: EC042_0056

Genes: EC042_0458, EC042_3136, EC042_2561, EC042_2768, EC042_1807, EC042_0997, EC042_0056